Phenylpropanoid biosynthesis in Escherichia coli (strain ATCC 9637 / CCM 2024 / DSM 1116 / NCIMB 8666 / NRRL B-766 / W)
Subsystem of Path2Models BMID000000142273, a genome-scale metabolic model of Escherichia coli (strain ATCC 9637 / CCM 2024 / DSM 1116 / NCIMB 8666 / NRRL B-766 / W). It holds 4 reactions and 2 genes.
The model assigns no subsystems; reactions are grouped by the KEGG pathway of their KEGG reaction, so a group may be only a fragment of its pathway. Arrows are two-way because the pipeline did not curate directions.

1. Donor:hydrogen-peroxide oxidoreductase (MNXR15520_i), EC 1.11.1.21, 1.11.1.7
   4-hydroxycinnamyl alcohol ⇌ p-hydroxyphenyl lignin  (intracellular)
   Genes: ECW_m4299

2. Donor:hydrogen-peroxide oxidoreductase (MNXR15083_i), EC 1.11.1.21, 1.11.1.7
   coniferol ⇌ guaiacyl lignin  (intracellular)
   Genes: ECW_m4299

3. Donor:hydrogen-peroxide oxidoreductase (MNXR35951_i), EC 1.11.1.21, 1.11.1.7
   sinapyl alcohol ⇌ syringal lignin  (intracellular)
   Genes: ECW_m4299

4. beta-D-Glucosyl-2-coumarinate glucohydrolase (MNXR942_i), EC 3.2.1.21
   H2O + cis-beta-D-glucosyl-2-hydroxycinnamate ⇌ cis-2-coumarate + D-glucopyranose  (intracellular)
   Genes: ECW_m2334

Genes: ECW_m4299, ECW_m2334